Redox Metabolism in an organism or community that the file does not name
Subsystem of SRR9222049.asm1 (Gibbons-Lab/2021_microbiome_course_data), a genome-scale metabolic model of an organism or community that the file does not name. It holds 6 reactions and 4 genes.
The model file names no subsystems; reactions are grouped by the subsystem or pathway that their identifiers have in BiGG, VMH, KEGG or MetaCyc, so a group may be only a fragment of its pathway.

reaction | equation | compartment | EC | gene rule | PMID
Aldehyde dehydrogenase  formaldehyde  NAD | Formaldehyde + H2O + Nicotinamide adenine dinucleotide => Formate + 2 H+ + Nicotinamide adenine dinucleotide - reduced | cytosol | 1.2.1.46 | k141_4_45 | -
MYCTR | 2 Mycothiol (reduced) + Nicotinamide adenine dinucleotide phosphate <=> H+ + Mycothiol (oxidized - dimer) + Nicotinamide adenine dinucleotide phosphate - reduced | cytosol | - | k141_50_140 | -
MYCTR2 | Oxidized glutathione + 2 Mycothiol (reduced) => 2 Reduced glutathione + Mycothiol (oxidized - dimer) | cytosol | - | k141_50_140 | -
Nitronate Monooxygenase | Ethanolamine + Reduced FMN + O2 => Acetaldehyde + FMN C17H19N4O9P + Nitrite + 6 H+ | cytosol | - | k141_8_6 | -
CMCBTFL | Carboxymycobactin T (R=8 carbon, final carbon is carboxyl group) [cytosol] + Iron (Fe3+) [extracellular space] => Iron(III) chelated carboxymycobactin T (R=8 carbon, final carbon is carboxyl group) [cytosol] | several | - | k141_40_7 | -
CMCBTFU | Iron(III) chelated carboxymycobactin T (R=8 carbon, final carbon is carboxyl group) => Carboxymycobactin T (R=8 carbon, final carbon is carboxyl group) + Iron (Fe3+) + H+ | cytosol | - | k141_40_7 | -

Genes: k141_4_45, k141_40_7, k141_50_140, k141_8_6